Path2Models BMID000000141418: Carbon fixation in photosynthetic organisms
Organism: Dehalococcoides ethenogenes (strain 195)
17 reactions and 23 genes.
The model assigns no subsystems; reactions are grouped by the KEGG pathway of their KEGG reaction, so a group may be only a fragment of its pathway. Arrows are two-way because the pipeline did not curate directions.

reaction | equation | compartment | EC | gene rule | PMID
D-fructose-1,6-bisphosphate D-glyceraldehyde-3-phosphate-lyase (glycerone-phosphate-forming) | D-fructofuranose 1,6-bisphosphate(4-) ⇌ D-glyceraldehyde 3-phosphate + glycerone phosphate | intracellular | 4.1.2.13 | fbp [DET1225] | -
D-glyceraldehyde-3-phosphate:NAD+ oxidoreductase (phosphorylating) | H(+) + NADH(2-) + 3-phosphonato-D-glyceroyl phosphate(4-) ⇌ D-glyceraldehyde 3-phosphate + NAD(+) + phosphate | intracellular | 1.2.1.12, 1.2.1.13, 1.2.1.59 | gap [DET0590] or MetaCyc_GJNF_591_MONOMER | -
D-glyceraldehyde-3-phosphate aldose-ketose-isomerase | glycerone phosphate ⇌ D-glyceraldehyde 3-phosphate | intracellular | 5.3.1.1 | tpiA [DET0742] or MetaCyc_GJNF_743_MONOMER | -
Sedoheptulose-7-phosphate:D-glyceraldehyde-3-phosphate glycolaldehyde transferase | sedoheptulose 7-phosphate(2-) + D-glyceraldehyde 3-phosphate ⇌ D-xylulose 5-phosphate(2-) + D-ribose 5-phosphate | intracellular | 2.2.1.1 | tkt [DET0644] or tkt [DET0678] or MetaCyc_GJNF_645_MONOMER or MetaCyc_GJNF_679_MONOMER | -
D-ribose-5-phosphate aldose-ketose-isomerase | D-ribulose 5-phosphate(2-) ⇌ D-ribose 5-phosphate | intracellular | 5.3.1.20, 5.3.1.6 | rpiB [DET0643] or rpiB [DET0677] or MetaCyc_GJNF_644_MONOMER or MetaCyc_GJNF_678_MONOMER | -
D-Ribulose-5-phosphate 3-epimerase | D-xylulose 5-phosphate(2-) ⇌ D-ribulose 5-phosphate(2-) | intracellular | 5.1.3.1 | DET_RS03390 [DET0642] or DET_RS03555 [DET0676] or MetaCyc_GJNF_643_MONOMER or MetaCyc_GJNF_677_MONOMER | -
D-Fructose 6-phosphate:D-glyceraldehyde-3-phosphate glycolaldehyde transferase | D-xylulose 5-phosphate(2-) + D-erythrose 4-phosphate(2-) ⇌ D-glyceraldehyde 3-phosphate + beta-D-fructofuranose 6-phosphate(2-) | intracellular | 2.2.1.1 | tkt [DET0644] or tkt [DET0678] or MetaCyc_GJNF_645_MONOMER or MetaCyc_GJNF_679_MONOMER | -
D-glyceraldehyde-3-phosphate:NADP+ oxidoreductase (phosphorylating) | H(+) + 3-phosphonato-D-glyceroyl phosphate(4-) + NADPH ⇌ NADP(+) + D-glyceraldehyde 3-phosphate + phosphate | intracellular | 1.2.1.13, 1.2.1.59 | gap [DET0590] | -
(S)-malate:NADP+ oxidoreductase | H(+) + oxaloacetate + NADPH ⇌ NADP(+) + (S)-malate | intracellular | 1.1.1.299, 1.1.1.82 | mdh [DET0451] | -
(S)-malate:NAD+ oxidoreductase | H(+) + NADH(2-) + oxaloacetate ⇌ NAD(+) + (S)-malate | intracellular | 1.1.1.299, 1.1.1.37, 1.1.1.38 | mdh [DET0451] or MetaCyc_GJNF_451_MONOMER | -
(S)-Malate:NADP+ oxidoreductase(oxaloacetate-decarboxylating) | CO(2) + pyruvate + NADPH ⇌ NADP(+) + (S)-malate | intracellular | 1.1.1.38, 1.1.1.39, 1.1.1.40, 4.1.1.3 | - | -
(S)-malate:NAD+ oxidoreductase (decarboxylating) | NAD(+) + (S)-malate ⇌ NADH(2-) + CO(2) + pyruvate | intracellular | 1.1.1.38, 1.1.1.39, 1.1.1.40, 4.1.1.3 | - | -
ATP:oxaloacetate carboxy-lyase (transphosphorylating;phosphoenolpyruvate-forming) | CO(2) + ADP + phosphoenolpyruvate ⇌ ATP + oxaloacetate | intracellular | 4.1.1.49 | - | -
L-Aspartate:2-oxoglutarate aminotransferase | oxaloacetate + L-glutamate ⇌ 2-oxoglutarate + L-aspartate(1-) | intracellular | 2.6.1.1 | MetaCyc_GJNF_740_MONOMER or MetaCyc_GJNF_1343_MONOMER | -
D-Fructose-1,6-bisphosphate 1-phosphohydrolase | H2O + D-fructofuranose 1,6-bisphosphate(4-) ⇌ beta-D-fructofuranose 6-phosphate(2-) + phosphate | intracellular | 3.1.3.11 | fbp [DET1225] or pfkB [DET1346] or MetaCyc_GJNF_1219_MONOMER | -
Sedoheptulose 1,7-bisphosphate D-glyceraldehyde-3-phosphate-lyase | D-erythrose 4-phosphate(2-) + glycerone phosphate ⇌ sedoheptulose 1,7-bisphosphate(4-) | intracellular | 4.1.2.-, 4.1.2.13 | fbp [DET1225] | -
ATP:3-phospho-D-glycerate 1-phosphotransferase | 3-phosphonato-D-glyceroyl phosphate(4-) + ADP ⇌ 3-phospho-D-glycerate + ATP | intracellular | 2.7.2.3 | DET_RS03890 [DET0744] or MetaCyc_GJNF_745_MONOMER | -